A KEGG organism pathway
Organism: Acidithiobacillus ferrooxidans ATCC 23270 (Prokaryotes > Bacteria > other Pseudomonadota > Acidithiobacillus)
Projected from a reference pathway through KEGG orthologs, so not all of it need apply to this organism.

[Interactions and regulation (reference wiring, genes placed by orthology)]
- Orthophosphate is linked to the complex of pstB + pstA/pstC_1 + pstC-2/pstC_2 + pstS-2/pstS-1 (relation type not given).
- Molybdate/Tungstate is linked to the complex of AFE_2189 [wtpC] + AFE_2190 [wtpB] + AFE_1498 [wtpA] (relation type not given).
- Capsular polysaccharide is linked to the complex of ctrC + ctrD + AFE_2961 [kpsE] (relation type not given).
- Lipo-oligosaccharide is linked to the complex of AFE_3236 [nodI] + AFE_3235 [nodJ] (relation type not given).
- Molybdate is linked to AFE_1493 [modA] (relation type not given).
- Lipoprotein is linked to the complex of lolD + lolC (relation type not given).
- Lipopolysaccharide is linked to the complex of AFE_3026 [lptB] + AFE_2199 [lptG] + AFE_2200 [lptF] (relation type not given).
- Phospholipid is linked to the complex of AFE_0158 [mlaF]/AFE_0646 [mlaF] + AFE_0159 [mlaE]/AFE_0648 [mlaE] + AFE_0161 [mlaC]/AFE_1830 [mlaC]/AFE_2114 [mlaC] + AFE_0160 [mlaD]/AFE_2135 [mlaD] + AFE_0162 [mlaB] (relation type not given).

[Genes]
- AFE_1498: ABC transporter, periplasmic substrate-binding protein, putative [K15495]
- AFE_2190: ABC transporter, permease protein [K15496]
- AFE_2189: ABC transporter, ATP-binding protein [K15497; EC 7.3.2.5, 7.3.2.6]
- AFE_1493: molybdenum ABC transporter, periplasmic molybdate-binding protein, putative [K02020]
- AFE_0161: toluene tolerance protein, putative [K07323]
- AFE_1830: toluene tolerance protein, putative [K07323]
- AFE_2114: conserved hypothetical protein [K07323]
- AFE_0160: mce-related protein [K02067]
- AFE_2135: mce-related protein [K02067]
- AFE_0159: toluene tolerance protein Ttg2B, putative [K02066]
- AFE_0648: ABC transporter, permease protein, putative [K02066]
- AFE_0162: conserved hypothetical protein [K07122]
- AFE_0158: toluene ABC transporter, ATP-binding protein, putative [K02065]
- AFE_0646: ABC transporter, ATP-binding protein [K02065]
- pstS-2 (AFE_1436): phosphate ABC transporter, periplasmic phosphate-binding protein [K02040]
- pstS-1 (AFE_1939): phosphate ABC transporter, periplasmic phosphate-binding protein PstS [K02040]
- pstC-2 (AFE_1437): phosphate ABC transporter, permease protein PstC [K02037]
- pstC_2 (AFE_1940): phosphate ABC transporter, permease protein PstC [K02037]
- pstA (AFE_1438): phosphate ABC transporter, permease protein PstA [K02038]
- pstC_1 (AFE_1941): phosphate ABC transporter, permease protein, putative [K02038]
- pstB (AFE_1439): phosphate ABC transporter, ATP-binding protein [K02036; EC 7.3.2.1]
- AFE_2961: capsule polysaccharide export inner-membrane protein [K10107]
- ctrC (AFE_2962): capsule polysaccharide exporter, inner-membrane protein CtrC [K09688]
- ctrD (AFE_2963): capsule polysaccharide exporter, ATP-binding protein [K09689; EC 7.6.2.12]
- AFE_3235: ABC-2 type transporter, permease protein, NodJ family [K09694]
- AFE_3236: ABC transporter, ATP-binding protein, NodI family [K09695]
- lolC (AFE_0481): lipoprotein releasing system transmembrane protein LolC [K09808]
- lolD (AFE_0483): lipoprotein releasing system, ATP-binding protein LolD [K09810; EC 7.6.2.-]
- AFE_2200: YjgP/YjgQ family protein [K07091]
- AFE_2199: YjgP/YjgQ family protein [K11720]
- AFE_3026: ABC transporter, ATP-binding protein [K06861; EC 7.5.2.5]
- AFE_2751: cell division protein FtsX, putative [K09811]
- ftsE (AFE_2752): cell division ATP-binding protein FtsE [K09812]
- AFE_0983: ABC transporter, ATP-binding protein, MsbA family [K11085; EC 7.5.2.6]
- AFE_2693: type I secretion system ATPase [K11004]
- AFE_2167: toxin secretion ABC transporter, ATP-binding protein, HlyB family [K13409]
- AFE_2985: ABC transporter, permease/ATP-binding protein [K18893]
- AFE_1390: ABC transporter, CydDC cysteine exporter (CydDC-E) family, permease/ATP-binding protein CydC [K16012]
- cydD (AFE_1388): ABC transporter, CydDC cysteine exporter (CydDC-E) family, permease/ATP-binding protein CydD [K16013]
- AFE_0552: ABC transporter, permease/ATP-binding protein [K02471]

This pathway is ABC transporters - Acidithiobacillus ferrooxidans ATCC 23270.
KEGG pathway afr02010
Class: Environmental Information Processing > Membrane transport

The ATP-binding cassette (ABC) transporters form one of the largest known protein families, and are widespread in bacteria, archaea, and eukaryotes. They couple ATP hydrolysis to active transport of a wide variety of substrates such as ions, sugars, lipids, sterols, peptides, proteins, and drugs. The structure of a prokaryotic ABC transporter usually consists of three components; typically two integral membrane proteins each having six transmembrane segments, two peripheral proteins that bind and hydrolyze ATP, and a periplasmic (or lipoprotein) substrate-binding protein. Many of the genes for the three components form operons as in fact observed in many bacterial and archaeal genomes. On the other hand, in a typical eukaryotic ABC transporter, the membrane spanning protein and the ATP-binding protein are fused, forming a multi-domain protein with the membrane-spanning domain (MSD) and the nucleotide-binding domain (NBD).
